Path2Models BMID000000142344: Methane metabolism
Organism: Solibacillus silvestris (strain StLB046)
21 reactions and 31 genes.
The model assigns no subsystems; reactions are grouped by the KEGG pathway of their KEGG reaction, so a group may be only a fragment of its pathway. Arrows are two-way because the pipeline did not curate directions.

reaction | equation | compartment | EC | gene rule | PMID
D-fructose-1,6-bisphosphate D-glyceraldehyde-3-phosphate-lyase (glycerone-phosphate-forming) | D-fructofuranose 1,6-bisphosphate(4-) <=> D-glyceraldehyde 3-phosphate + glycerone phosphate | intracellular | 4.1.2.13 | SSIL_3397 | -
ATP:D-fructose-6-phosphate 1-phosphotransferase | H(+) + D-fructofuranose 1,6-bisphosphate(4-) + ADP <=> ATP + beta-D-fructofuranose 6-phosphate(2-) | intracellular | 2.7.1.11 | SSIL_1181 or SSIL_3394 | -
D-Fructose-1,6-bisphosphate 1-phosphohydrolase | H2O + D-fructofuranose 1,6-bisphosphate(4-) <=> beta-D-fructofuranose 6-phosphate(2-) + phosphate | intracellular | 3.1.3.11 | SSIL_3394 or SSIL_1181 | -
Acetate:CoA ligase (AMP-forming) | diphosphate(3-) + AMP + acetyl-CoA(4-) <=> CoA + acetate + ATP | intracellular | 6.2.1.1 | SSIL_1146 or SSIL_1164 | -
(S)-malate:NAD+ oxidoreductase | H(+) + NADH(2-) + oxaloacetate <=> NAD(+) + (S)-malate | intracellular | 1.1.1.299, 1.1.1.37, 1.1.1.38 | SSIL_1187 | -
3-Phospho-D-glycerate:NAD+ 2-oxidoreductase | H(+) + NADH(2-) + 3-phospho-hydroxypyruvate <=> 3-phospho-D-glycerate + NAD(+) | intracellular | 1.1.1.95 | SSIL_0691 | -
2-Phospho-D-glycerate 2,3-phosphomutase | 3-phospho-D-glycerate <=> 2-phospho-D-glycerate | intracellular | 5.4.2.1, 5.4.2.4 | SSIL_0776 or SSIL_1898 or SSIL_2457 | -
2-phospho-D-glycerate hydro-lyase (phosphoenolpyruvate-forming) | H2O + phosphoenolpyruvate <=> 2-phospho-D-glycerate | intracellular | 4.2.1.11 | SSIL_0777 | -
S-(hydroxymethyl)glutathione dehydrogenase | H(+) + NADH(2-) + S-formylglutathionate(1-) <=> S-(hydroxymethyl)glutathione(1-) + NAD(+) | intracellular | 1.-.-.-, 1.1.1.284 | SSIL_0160 or SSIL_2269 or SSIL_2808 | -
S-(hydroxymethyl)glutathione synthase | formaldehyde + glutathione <=> S-(hydroxymethyl)glutathione(1-) | intracellular | 4.4.1.22 | SSIL_2807 | -
methanol:NAD+ oxidoreductase | H(+) + NADH(2-) + formaldehyde <=> methanol + NAD(+) | intracellular | 1.1.1.244 | SSIL_0912 or SSIL_2312 or SSIL_2543 or SSIL_3705 | -
Methanol:oxygen oxidereductase | hydrogen peroxide + formaldehyde <=> methanol + dioxygen | intracellular | 1.1.3.13 | SSIL_0912 or SSIL_2312 or SSIL_2543 or SSIL_3705 | -
methanol:ferricytochrome-c oxidoreductase | 2 H(+) + 2 ferrocytochrome c + formaldehyde <=> methanol + 2 ferricytochrome c | intracellular | 1.1.2.7 | SSIL_0912 or SSIL_2312 or SSIL_2543 or SSIL_3705 | -
3-Phosphoserine:2-oxoglutarate aminotransferase | 2-oxoglutarate + O-phospho-L-serine <=> 3-phospho-hydroxypyruvate + L-glutamate | intracellular | 2.6.1.52 | SSIL_0698 | -
S-Formylglutathione hydrolase | H2O + S-formylglutathionate(1-) <=> H(+) + formate + glutathione | intracellular | 3.1.2.12 | SSIL_2809 | -
phosphate:oxaloacetate carboxy-lyase (adding phosphate;phosphoenolpyruvate-forming) | H(+) + oxaloacetate + phosphate <=> CO(2) + H2O + phosphoenolpyruvate | intracellular | 4.1.1.31 | SSIL_1106 | -
pyruvate:ferredoxin 2-oxidoreductase (CoA-acetylating) | H(+) + CO(2) + reduced ferredoxin + acetyl-CoA(4-) <=> CoA + oxidized ferredoxin + pyruvate | intracellular | 1.2.7.-, 1.2.7.1 | SSIL_1714 or SSIL_2691 or SSIL_3151 or SSIL_3152 or SSIL_3153 or SSIL_3154 | -
ATP:pyruvate,water phosphotransferase | H2O + pyruvate + ATP <=> 2 H(+) + AMP + phosphoenolpyruvate + phosphate | intracellular | 2.7.9.2 | SSIL_1182 | -
5,10-Methylenetetrahydrofolate:glycine hydroxymethyltransferase | (6R)-5,10-methylenetetrahydrofolate + H2O + glycine <=> L-serine + (6S)-5,6,7,8-tetrahydrofolate | intracellular | 2.1.2.1 | SSIL_3381 or SSIL_1636 | -
5,10-methylenetetrahydromethanopterin:glycine hydroxymethyltransferase | H2O + glycine + 5,10-methylenetetrahydromethanopterin(3-) <=> L-serine + 5,6,7,8-tetrahydromethanopterin(3-) | intracellular | 2.1.2.-, 2.1.2.1 | SSIL_3381 | -
L-Serine:glyoxylate aminotransferase | L-serine + glyoxylate <=> glycine + 3-hydroxypyruvate | intracellular | 2.6.1.45 | SSIL_3381 | -

Genes: SSIL_3397, SSIL_0777, SSIL_0776, SSIL_1898, SSIL_2457, SSIL_1181, SSIL_3394, SSIL_1146, SSIL_1164, SSIL_1187, SSIL_0691, SSIL_0698, SSIL_3381, SSIL_1636, SSIL_2809, SSIL_0160, SSIL_2269, SSIL_2808, SSIL_2807, SSIL_0912, SSIL_2312, SSIL_2543, SSIL_3705, SSIL_1714, SSIL_2691, SSIL_3151, SSIL_3152, SSIL_3153, SSIL_3154, SSIL_1106, SSIL_1182